Blautia obeum ATCC 29174 (cgj-tang/MAMBO_MCMC_run): Methylglyoxal Metabolism
Organism: Blautia obeum ATCC 29174
3 reactions and 4 genes.
The model file names no subsystems; reactions are grouped by the subsystem or pathway that their identifiers have in BiGG, VMH, KEGG or MetaCyc, so a group may be only a fragment of its pathway.

1. methylglyoxal synthase, EC 4.2.3.3
   Dihydroxyacetone phosphate → methylglyoxal + phosphate  (cytosol)
   Genes: g.1354.peg.555 [g432] or g.1354.peg.722 [g433]

2. lactoylglutathione lyase, EC 4.4.1.5
   Reduced glutathione + methylglyoxal → (R)-S-lactoylglutathionate(1-)  (cytosol)
   Genes: g.1354.peg.1860 [g414]

3. hydroxyacylglutathione hydrolase, EC 3.1.2.6
   H2O + (R)-S-lactoylglutathionate(1-) → Reduced glutathione + H+ + (R)-lactate  (cytosol)
   Genes: g.1354.peg.1266 [g360]